Lactobacillus sp. ASF360 (Tjmoutinho/Lactobacillus): Tryptophan metabolism
Organism: Lactobacillus sp. ASF360
5 reactions and 2 genes.
The model file names no subsystems; reactions are grouped by the subsystem or pathway that their identifiers have in BiGG, VMH, KEGG or MetaCyc, so a group may be only a fragment of its pathway.

1. 5-Hydroxykynurenamine decarboxy-lyase (rxn03360_c), EC 4.1.1.28
   CO2 + 5-Hydroxykynurenamine <=> H+ + 5-Hydroxykynurenine  (cytosol)
   Genes: 97137_._3_._peg_._1663

2. L-Tryptophan decarboxy-lyase (rxn00484_c), EC 4.1.1.105, 4.1.1.28
   L-Tryptophan + H+ => CO2 + Tryptamine  (cytosol)
   Genes: 97137_._3_._peg_._1663

3. rxn03366 (rxn03366_c), EC 1.2.1.-
   H2O + NADP + 5-(2'-Formylethyl)-4,6-dihydroxypicolinate <=> NADPH + 2 H+ + 5-(2'-Carboxyethyl)-4,6-dihydroxypicolinate  (cytosol)
   Genes: 97137_._3_._peg_._784

4. rxn03365 (rxn03365_c), EC 1.2.1.-
   H2O + NAD + 5-(2'-Formylethyl)-4,6-dihydroxypicolinate <=> NADH + 2 H+ + 5-(2'-Carboxyethyl)-4,6-dihydroxypicolinate  (cytosol)
   Genes: 97137_._3_._peg_._784

5. 5-Hydroxy-L-tryptophan decarboxy-lyase (rxn01948_c), EC 4.1.1.28
   H+ + 5-Hydroxy-L-tryptophan <=> CO2 + Serotonin  (cytosol)
   Genes: 97137_._3_._peg_._1663